Cardiolipin Biosynthesis CL(16:0/18:0/20:1(13Z)/20:1(13Z)) (SMP0081005, PW082021)

Organism: Arabidopsis thaliana
Category: Metabolite Pathway / Metabolic

Summary:
Cardiolipin (CL) is an important component of the inner mitochondrial membrane, and it is essential for the optimal function of numerous enzymes that are involved in mitochondrial energy metabolism (Wikipedia). Cardiolipin biosynthesis occurs mainly in the mitochondria. All membrane-localized enzymes are coloured dark green in the image. First, dihydroxyacetone phosphate (or glycerone phosphate) from glycolysis is used by the chloroplastic enzyme glycerol-3-phosphate dehydrogenase [NAD(+)] to synthesize sn-glycerol 3-phosphate. Second, the mitochondrial enzyme glycerol-3-phosphate acyltransferase esterifies an acyl-group to the sn-1 position of sn-glycerol 3-phosphate to form 1-acyl-sn-glycerol 3-phosphate (lysophosphatidic acid or LPA). Third, the enzyme 1-acyl-sn-glycerol-3-phosphate acyltransferase converts LPA into phosphatidic acid (PA or 1,2-diacyl-sn-glycerol 3-phosphate) by esterifying an acyl-group to the sn-2 position of the glycerol backbone. PA is then transferred to the inner mitochondrial membrane to continue cardiolipin synthesis. Fourth, magnesium-dependent phosphatidate cytidylyltransferase catalyzes the conversion of PA into CDP-diacylglycerol. Fifth, CDP-diacylglycerol--glycerol-3-phosphate 3-phosphatidyltransferase synthesizes phosphatidylglycerophosphate (PGP). Sixth, phosphatidylglycerophosphatase and protein-tyrosine phosphatase dephosphorylates PGP to form phosphatidylglycerol (PG). Last, cardiolipin synthase catalyzes the synthesis of cardiolipin by transferring a phosphatidyl group from a second CDP-diacylglycerol to PG. It requires a divalent metal cation cofactor.

Steps:
1. NADH + Dihydroxyacetone phosphate + Hydrogen Ion => NAD + Glycerol 3-phosphate; catalyst: Glycerol-3-phosphate dehydrogenase [NAD(+)], chloroplastic (DHAPRD)
2. Palmityl-CoA + Glycerol 3-phosphate => Coenzyme A + LPA(16:0/0:0); catalyst: glycerol-3-phosphate acyltransferase 1 (GPAT1)
3. Stearoyl-CoA + LPA(16:0/0:0) => Coenzyme A + PA(16:0/18:0); catalyst: 1-acyl-sn-glycerol-3-phosphate acyltransferase 3 (LPAT3)
4. Transport: PA(16:0/18:0) [Mitochondrial Outer Membrane] => PA(16:0/18:0) [Mitochondrial Inner Membrane]
5. Cytidine triphosphate + PA(16:0/18:0) => CDP-DG(16:0/18:0) + Pyrophosphate; catalyst: Phosphatidate cytidylyltransferase 1 (CDS1); EC 2.7.7.41
6. CDP-DG(16:0/18:0) + Glycerol 3-phosphate => Cytidine monophosphate + PGP(16:0/18:0); catalyst: CDP-diacylglycerol--glycerol-3-phosphate 3-phosphatidyltransferase 1, chloroplastic (PGP1); EC 2.7.8.5
7. Water + PGP(16:0/18:0) => PG(16:0/18:0) + Phosphate; catalyst: Putative dual specificity protein phosphatase DSP8 (AT2G35680)
8. PG(16:0/18:0) + CDP-DG(20:1(13Z)/20:1(13Z)) => CL(16:0/18:0/20:1(13Z)/20:1(13Z)) + Cytidine monophosphate; catalyst: Cardiolipin synthase (CMP-forming), mitochondrial (CLS)

Linked pathways:
Glycolysis via Dihydroxyacetone phosphate

Proteins:
Cardiolipin synthase (CMP-forming), mitochondrial (CLS, Q93YW7); Phosphatidate cytidylyltransferase 1 (CDS1, O04928); 1-acyl-sn-glycerol-3-phosphate acyltransferase 3 (LPAT3, Q9SYC8); Putative dual specificity protein phosphatase DSP8 (AT2G35680, Q9ZQP1); glycerol-3-phosphate acyltransferase 1 (GPAT1, Q9SHJ5); CDP-diacylglycerol--glycerol-3-phosphate 3-phosphatidyltransferase 1, chloroplastic (PGP1, O80952); Glycerol-3-phosphate dehydrogenase [NAD(+)] 1, chloroplastic (DHAPRD, Q9SCX9)

Metabolites:
CDP-DG(16:0/18:0); CDP-DG(20:1(13Z)/20:1(13Z)); CL(16:0/18:0/20:1(13Z)/20:1(13Z)); Coenzyme A; Cytidine monophosphate; Cytidine triphosphate; Dihydroxyacetone phosphate; Glycerol 3-phosphate; Hydrogen Ion; LPA(16:0/0:0); NAD; NADH; PA(16:0/18:0); PG(16:0/18:0); PGP(16:0/18:0); Palmityl-CoA; Phosphate; Pyrophosphate; Stearoyl-CoA; Water

References:
PMID 22409430, PMID 22303259, PMID 9628582, PMID 27862469, PMID 14593172, PMID 12897259, PMID 11130712, PMID 14993207, PMID 9085581, PMID 12068104, PMID 10617197